SRR9275259.asm1 (Gibbons-Lab/2021_microbiome_course_data): Murein Recycling
Organism: an organism or community that the file does not name
26 reactions and 11 genes.
The model file names no subsystems; reactions are grouped by the subsystem or pathway that their identifiers have in BiGG, VMH, KEGG or MetaCyc, so a group may be only a fragment of its pathway.

- D-Alanyl-D-alanine + H2O -> 2 D-Alanine in the cytosol. D-alanine-D-alanine dipeptidase (EC 3.4.13.22), encoded by k141_598_74.
- L-alanine-L-glutamate + H2O -> L-Alanine + L-Glutamate in the cytosol. L-alanyl-gamma-L-glutamate peptidase (EC 3.4.13.18), no gene assigned.
- H2O + Three disacharide linked murein units (tetrapeptide crosslinked tetrapeptide (A2pm->D-ala) & tetrapeptide corsslinked tetrapeptide (A2pm->D-ala)) (middle of chain) -> Three disacharide linked murein units (tetrapeptide crosslinked tetrapeptide (A2pm->D-ala), one uncrosslinked tetrapaptide) (middle of chain) in the periplasm. Murein D,D-endopeptidase (murein4px4px4p) (periplasm), no gene assigned.
- Three disacharide linked murein units (tetrapeptide crosslinked tetrapeptide (A2pm->D-ala), one uncrosslinked tetrapaptide) (middle of chain) -> N-Acetyl-D-glucosamine(anhydrous)N-Acetylmuramyl-tetrapeptide + Two disacharide linked murein units, tetrapeptide corsslinked tetrapeptide (A2pm->D-ala) (middle of chain) in the periplasm. Murein lytic transglycosylase (murein4px4p4p) (periplasm), encoded by k141_528_27.
- N-Acetyl-D-glucosamine(anhydrous)N-Acetylmuramyl-tetrapeptide + H2O -> L-alanine-D-glutamate-meso-2,6-diaminoheptanedioate-D-alanine + N-Acetyl-D-glucosamine(anhydrous)N-Acetylmuramic acid in the periplasm. N-Acetyl-D-glucosamine(anhydrous)N-Acetylmuramyl-tetrapeptide amidase (periplasm), no gene assigned.
- L-alanine-D-glutamate-meso-2,6-diaminoheptanedioate-D-alanine [periplasm] + ATP [cytosol] + H2O [cytosol] -> L-alanine-D-glutamate-meso-2,6-diaminoheptanedioate-D-alanine [cytosol] + ADP [cytosol] + H+ [cytosol] + Phosphate [cytosol]. Tetrapeptide (LalaDgluMdapDala) transport via ABC system (periplasm), encoded by k141_1464_226 or (k141_1464_184 and k141_1464_226) or (k141_1464_186 and k141_1464_224) or (k141_1464_226 and k141_1527_5) or (k141_1464_226 and k141_1527_2 and k141_1527_5).
- L-alanine-D-glutamate-meso-2,6-diaminoheptanedioate-D-alanine + ATP + UDP-N-acetylmuramate -> ADP + H+ + Phosphate + UDP-N-acetylmuramoyl-L-alanyl-D-gamma-glutamyl-meso-2,6-diaminopimelate-D-alanine in the cytosol. UDP-N-acetylmuramate:L-alanyl-gamma-D-glutamyl-meso-diaminopimelate-D-alanine ligase, encoded by k141_1464_172.
- H2O + UDP-N-acetylmuramoyl-L-alanyl-D-gamma-glutamyl-meso-2,6-diaminopimelate-D-alanine -> D-Alanine + UDP-N-acetylmuramoyl-L-alanyl-D-gamma-glutamyl-meso-2,6-diaminopimelate in the cytosol. UDP-N-acetylmuramoyl-L-alanyl-D-gamma-glutamyl-meso-2,6-diaminopimelate-D-alanine L,D-carboxypeptidase, no gene assigned.
- N-Acetyl-D-glucosamine(anhydrous)N-Acetylmuramyl-tetrapeptide [periplasm] + H+ [periplasm] -> N-Acetyl-D-glucosamine(anhydrous)N-Acetylmuramyl-tetrapeptide [cytosol] + H+ [cytosol]. GlcNAc-anhMurNAc tetrapeptide transport in via proton symport (periplasm), no gene assigned.
- N-Acetyl-D-glucosamine(anhydrous)N-Acetylmuramyl-tetrapeptide + H2O -> N-Acetyl-D-glucosamine + 1,6-anhydrous-N-Acetylmuramyl-tetrapeptide in the cytosol. N-Acetyl-D-glucosamine(anhydrous)N-Acetylmuramyl-tetrapeptide beta -1,4-N-acetylglucosaminidase, encoded by k141_1464_316.
- N-Acetyl-D-glucosamine + ATP -> N-Acetyl-D-glucosamine 6-phosphate + ADP + H+ in the cytosol. N-acetylglucosamine kinase (EC 2.7.1.59), encoded by k141_1527_70.
- 1,6-anhydrous-N-Acetylmuramyl-tetrapeptide + H2O -> L-alanine-D-glutamate-meso-2,6-diaminoheptanedioate-D-alanine + 1,6-anhydrous-N-Acetylmuramate in the cytosol. Anhydrous-N-Acetylmuramyl-tetrapeptide amidase, no gene assigned.
- 1,6-anhydrous-N-Acetylmuramate + ATP + H2O -> N-acetylmuramate 6-phosphate + ADP + H+ in the cytosol. 1,6-anhydrous-N-Acetylmuramate kinase, no gene assigned.
- H2O + Two disacharide linked murein units, tetrapeptide corsslinked tetrapeptide (A2pm->D-ala) (middle of chain) -> Two linked disacharide tetrapeptide murein units (uncrosslinked, middle of chain) in the periplasm. Murein D,D-endopeptidase (murein4px4p) (periplasm), no gene assigned.
- Two linked disacharide tetrapeptide murein units (uncrosslinked, middle of chain) -> 2 N-Acetyl-D-glucosamine(anhydrous)N-Acetylmuramyl-tetrapeptide in the periplasm. Murein lytic transglycosylase (murein4p4p) (periplasm), encoded by k141_528_27.
- H2O + Two disacharide linked murein units, tripeptide crosslinked tripeptide (A2pm->A2pm) (middle of chain) -> Two linked disacharide tripeptide murein units (uncrosslinked, middle of chain) in the periplasm. Murein L,D-endopeptidase (murein3px3p) (periplasm), no gene assigned.
- Two linked disacharide tripeptide murein units (uncrosslinked, middle of chain) -> 2 N-Acetyl-D-glucosamine(anhydrous)N-Acetylmuramyl-tripeptide in the periplasm. Murein lytic transglycosylase (murein3p3p) (periplasm), encoded by k141_528_27.
- N-Acetyl-D-glucosamine(anhydrous)N-Acetylmuramyl-tripeptide + H2O -> L-alanine-D-glutamate-meso-2,6-diaminoheptanedioate + N-Acetyl-D-glucosamine(anhydrous)N-Acetylmuramic acid in the periplasm. N-Acetyl-D-glucosamine(anhydrous)N-Acetylmuramyl-tripeptide amidase (periplasm), no gene assigned.
- L-alanine-D-glutamate-meso-2,6-diaminoheptanedioate [periplasm] + ATP [cytosol] + H2O [cytosol] -> L-alanine-D-glutamate-meso-2,6-diaminoheptanedioate [cytosol] + ADP [cytosol] + H+ [cytosol] + Phosphate [cytosol]. Tripeptide (LalaDgluMdap) transport via ABC system (periplasm), encoded by k141_1464_226 or (k141_1464_184 and k141_1464_226) or (k141_1464_186 and k141_1464_224) or (k141_1464_226 and k141_1527_5) or (k141_1464_226 and k141_1527_2 and k141_1527_5).
- L-alanine-D-glutamate-meso-2,6-diaminoheptanedioate + ATP + UDP-N-acetylmuramate -> ADP + H+ + Phosphate + UDP-N-acetylmuramoyl-L-alanyl-D-gamma-glutamyl-meso-2,6-diaminopimelate in the cytosol. UDP-N-acetylmuramate:L-alanyl-gamma-D-glutamyl-meso-diaminopimelate ligase, encoded by k141_1464_172.
- N-Acetyl-D-glucosamine(anhydrous)N-Acetylmuramyl-tripeptide [periplasm] + H+ [periplasm] -> N-Acetyl-D-glucosamine(anhydrous)N-Acetylmuramyl-tripeptide [cytosol] + H+ [cytosol]. GlcNAc-anhMurNAc tripeptide transport in via proton symport (periplasm), no gene assigned.
- N-Acetyl-D-glucosamine(anhydrous)N-Acetylmuramyl-tripeptide + H2O -> L-alanine-D-glutamate-meso-2,6-diaminoheptanedioate + N-Acetyl-D-glucosamine(anhydrous)N-Acetylmuramic acid in the cytosol. N-Acetyl-D-glucosamine(anhydrous)N-Acetylmuramyl-tripeptide amidase, no gene assigned.
- N-Acetyl-D-glucosamine(anhydrous)N-Acetylmuramic acid + H2O -> N-Acetyl-D-glucosamine + 1,6-anhydrous-N-Acetylmuramate in the cytosol. N-Acetyl-D-glucosamine(anhydrous)N-Acetylmuramyl beta -1,4-N-acetylglucosaminidase, encoded by k141_1464_316.
- N-Acetyl-D-glucosamine(anhydrous)N-Acetylmuramyl-tripeptide + H2O -> N-Acetyl-D-glucosamine + 1,6-anhydrous-N-Acetylmuramyl-tripeptide in the cytosol. N-Acetyl-D-glucosamine(anhydrous)N-Acetylmuramyl-tripeptide beta -1,4-N-acetylglucosaminidase, encoded by k141_1464_316.
- 1,6-anhydrous-N-Acetylmuramyl-tripeptide + H2O -> L-alanine-D-glutamate-meso-2,6-diaminoheptanedioate + 1,6-anhydrous-N-Acetylmuramate in the cytosol. Anhydrous-N-Acetylmuramyl-tripeptide amidase, no gene assigned.
- Two linked disacharide tetrapeptide and tripeptide murein units (uncrosslinked, middle of chain) -> N-Acetyl-D-glucosamine(anhydrous)N-Acetylmuramyl-tripeptide + N-Acetyl-D-glucosamine(anhydrous)N-Acetylmuramyl-tetrapeptide in the periplasm. Murein lytic transglycosylase (murein4p3p) (periplasm), encoded by k141_528_27.